Pyrimidine metabolism in an organism or community that the file does not name
Subsystem of lane121s003964_megahit (franciscozorrilla/soil_auxo), a genome-scale metabolic model of an organism or community that the file does not name. It holds 4 reactions and 3 genes.
The model file names no subsystems; reactions are grouped by the subsystem or pathway that their identifiers have in BiGG, VMH, KEGG or MetaCyc, so a group may be only a fragment of its pathway.

reaction | equation | compartment | EC | gene rule | PMID
DCMP deaminase | DCMP + H2O + H+ → DUMP + Ammonium | cytosol | 3.5.4.12 | k141_73_flag_0_multi_308_3876_len_1381611_582 | -
Pyrimidine-nucleoside phosphorylase (cytosine) | Cytosine + Alpha-D-Ribose 1-phosphate ⇌ Cytidine + Phosphate | cytosol | 2.4.2.2 | k141_73_flag_0_multi_308_3876_len_1381611_785 | -
ITP:cytidine 5'-phosphotransferase | Cytidine + ITP → CMP + H+ + IDP | cytosol | 2.7.1.48 | k141_73_flag_0_multi_308_3876_len_1381611_553 | -
Uridine kinase (ITP:Uridine) | ITP + Uridine → H+ + IDP + UMP | cytosol | 2.7.1.48 | k141_73_flag_0_multi_308_3876_len_1381611_553 | -